SRR9220520.asm1 (Gibbons-Lab/2021_microbiome_course_data): Polyprenyl Metabolism
Organism: an organism or community that the file does not name
8 reactions and 3 genes.
The model file names no subsystems; reactions are grouped by the subsystem or pathway that their identifiers have in BiGG, VMH, KEGG or MetaCyc, so a group may be only a fragment of its pathway.

- 2-C-methyl-D-erythritol 2,4-cyclodiphosphate + 2 Reduced ferredoxin => 2 Oxidized ferredoxin + H2O + Hmbpp c in the cytosol. HMEDS, encoded by k141_8_197.
- 2 H+ + Hmbpp c + NADH => H2O + Isopentenyl diphosphate + NAD+ in the cytosol. HMEDR, encoded by k141_8_110.
- Farnesyl diphosphate + 7 Isopentenyl diphosphate => (E,E,E,E,E,E,E,Z,Z) Decaprenyl diphosphate + 7 Diphosphate in the cytosol. DCPDPS, no gene assigned. MetaNetX MNXR97190.
- (E,E,E,E,E,E,E,Z,Z) Decaprenyl diphosphate + Isopentenyl diphosphate + H+ => Diphosphate + Undecaprenyl diphosphate in the cytosol. UDPDPS2, encoded by k141_8_194. MetaNetX MNXR105053.
- Farnesyl diphosphate + 7 Isopentenyl diphosphate => All trans Decaprenyl diphosphate + 7 Diphosphate in the cytosol. Decaprenyl synthase (EC 2.5.1.91), encoded by k141_8_194. Rhea 27802, 27803; KEGG R09249; MetaNetX MNXR97778.
- All trans Decaprenyl diphosphate + Isopentenyl diphosphate + H+ => Diphosphate + Undecaprenyl diphosphate in the cytosol. Undecaprenyl-diphosphate synthase, encoded by k141_8_194. MetaNetX MNXR105052.
- Geranylgeranyl diphosphate + 7 Isopentenyl diphosphate + H+ => 7 Diphosphate + Undecaprenyl diphosphate in the cytosol. IPDPUDCT, encoded by k141_8_194.
- 2-C-methyl-D-erythritol 2,4-cyclodiphosphate + H+ => 1-hydroxy-2-methyl-2-(E)-butenyl 4-diphosphate + H2O in the cytosol. 2C-methyl-D-erythritol 2,4 cyclodiphosphate dehydratase, encoded by k141_8_197. MetaNetX MNXR101447.

Genes: k141_8_194, k141_8_110, k141_8_197